Butanoate metabolism in Eggerthella lenta
Subsystem of 84112.3 (emmamglass/PATHGENN), a genome-scale metabolic model of Eggerthella lenta. It holds 7 reactions and 6 genes.
The model file names no subsystems; reactions are grouped by the subsystem or pathway that their identifiers have in BiGG, VMH, KEGG or MetaCyc, so a group may be only a fragment of its pathway.
Identifiers like tgl:HFZ77_09805 are KEGG genes, often of other species, which seem to stand in for this genome's matching genes.

reaction | equation | compartment | EC | gene rule | PMID
rxn01686_c: (S,S)-Butane-2,3-diol:NAD+ oxidoreductase | (S,S)-2,3-Butanediol + NAD ⇌ NADH + H+ + ACTN | cytosol | 1.1.1.76 | tgl:HFZ77_09805 | -
rxn01685_c: Acetoin:NAD+ oxidoreductase | ACTN + NAD ⇌ DTYL + NADH + H+ | cytosol | 1.1.1.-, 1.1.1.304, 1.1.1.5 | tgl:HFZ77_09805 | -
rxn15373_c: (R)-Acetoin:NAD+ oxidoreductase | (-)-acetoin + NAD ⇌ NADH + H+ + DTYL | cytosol | 1.1.1.303 | magq:MGMAQ_3692 | -
rxn02112_c: (R,R)-Butane-2,3-diol:NAD+ oxidoreductase | BDOH + NAD ⇌ NADH + H+ + ACTN | cytosol | 1.1.1.4 | magq:MGMAQ_3692 | -
rxn25216_c: RXN-8889 | 4-Hydroxybutanoate + Acetyl-CoA ⇌ 4-Hydroxybutyryl-CoA + Acetate | cytosol | 2.8.3.- | arf:AR1Y2_2846 or med:MELS_0437 | -
rxn02527_c: rxn02527 | Butanal + NADH + H+ ⇌ n-Butanol + NAD | cytosol | 1.1.1.- | cia:BEN51_04660 or gtl:EP073_02575 | -
rxn19673_c: ENZRXN-201-RXN | NADPH + H+ + Butanal ⇌ NADP + n-Butanol | cytosol | 1.1.1.- | cia:BEN51_04660 or gtl:EP073_02575 | -

Genes: tgl:HFZ77_09805, arf:AR1Y2_2846, med:MELS_0437, magq:MGMAQ_3692, cia:BEN51_04660, gtl:EP073_02575